Pathway: Flagellar assembly - Bacillus licheniformis DSM 13 = ATCC 14580
KEGG pathway bld02040
Organism: Bacillus licheniformis DSM 13 = ATCC 14580 (Prokaryotes > Bacteria > Bacilli > Bacillus)
Derived from the reference map by orthology, which does not show that the pathway is active here.
Class: Cellular Processes > Cell motility

Genes:
* fliE (BLi01840): flagellar hook-basal body complex protein FliE [K02408]
* fliF (BLi01841): flagellar M-ring protein FliF [K02409]
* fliG (BLi01842): flagellar motor switch protein FliG [K02410]
* fliH (BLi01843): flagellar assembly protein FliH [K02411]
* fliI (BLi01844): flagellum-specific ATP-synthase FliI [K02412; EC 7.4.2.8]
* fliJ (BLi01845): flagellar biosynthesis chaperone [K02413]
* fliK (BLi01847): flagellar hook-length control protein FliK [K02414]
* fliL (BLi01851): FliL [K02415]
* fliM (BLi01852): flagellar motor switch protein FliM [K02416]
* fliY (BLi01853): flagellar motor switch phosphatase FliY [K02417]
* fliZ (BLi01855): flagellar biosynthetic protein FliZ [K02418]
* fliP (BLi01856): flagellar biosynthetic protein FliP [K02419]
* fliQ (BLi01857): flagellar biosynthetic protein FliQ [K02420]
* fliR (BLi01858): flagellar biosynthetic protein FliR [K02421]
* flhA (BLi01860): flagellar biosynthesis protein FlhA [K02400]
* flhB (BLi01859): flagellar biosynthetic protein FlhB [K02401]
* flgB (BLi01838): flagellar basal-body rod protein FlgB [K02387]
* flgC (BLi01839): flagellar basal-body rod protein FlgC [K02388]
* flgD (BLi01848): flagellar hook capping protein FlgD [K02389]
* flgE (BLi01849): flagellar basal-body rod protein FlgE [K02390]
* flhO (BLi03875): flagellar hook-basal body complex protein FlhO [K02391]
* flhP (BLi03874): flagellar hook-basal body complex protein FlhP [K02392]
* flgK (BLi03785): flagellar hook-associated protein 1 [K02396]
* flgL (BLi03784): flagellar hook-associated protein 3 [K02397]
* hag (BLi03780): flagellin Hag [K02406]
* fliD (BLi03778): flagellar hook-associated protein 2 [K02407]
* fliS (BLi03777): chaperone FliS [K02422]
* fliT (BLi03776): chaperone FliT [K02423]
* motA (BLi01524): motility protein A flagellar stator MotA [K02556]
* motP (BLi03124): Na+-coupled flagellar stator MotP [K02556]
* motB (BLi01523): motility protein B flagellar stator MotB [K02557]
* motS (BLi03123): Na+-coupled flagellar stator MotS [K02557]
* flgM (BLi03787): SigD antagonist FlgM [K02398]
* yckB (BLi00384): putative amino acid ABC transporter substrate-binding protein YckB [K02424]
* tcyA (BLi00420): L-cystine ABC transporter substrate-binding protein TcyA [K02424]
* sigA (BLi02712): RNA polymerase sigma factor SigA [K03086]
* sigL (BLi03678): RNA polymerase sigma factor SigL [K03092]
* sigD (BLi01868): RNA polymerase sigma factor SigD [K02405]
